iGC535_HCO3High (abzuniga22/gem3): Pyrimidine metabolism
Organism: Nitrosomonas europaea
8 reactions and 13 genes.

1. Aspartate carbamoyltransferase (ASPCT), EC 2.1.3.2
   L-Aspartate + Carbamoyl phosphate → N-Carbamoyl-L-aspartate + H+ + Phosphate  (cytosol)
   Genes: ALW85_RS08685

2. Dihydroorotase (DHORTS), EC 3.5.2.3
   (S)-Dihydroorotate + H2O ⇌ N-Carbamoyl-L-aspartate + H+  (cytosol)
   Genes: (ALW85_RS03805) and (ALW85_RS08680)

3. Dihydroorotic acid (menaquinone-8) (DHORD5)
   (S)-Dihydroorotate + Menaquinone 8 → Menaquinol 8 + Orotate  (cytosol)
   Genes: ((ALW85_RS03570) and (ALW85_RS03575)) or ((ALW85_RS05280) and (ALW85_RS05295) and (ALW85_RS05300))

4. Orotate phosphoribosyltransferase (ORPT), EC 2.4.2.10
   Orotidine 5'-phosphate + Diphosphate ⇌ Orotate + 5-Phospho-alpha-D-ribose 1-diphosphate  (cytosol)
   Genes: ALW85_RS09025

5. Orotidine-5'-phosphate decarboxylase (OMPDC), EC 4.1.1.23
   H+ + Orotidine 5'-phosphate → CO2 + UMP  (cytosol)
   Genes: ALW85_RS10190

6. UMP kinase (UMPK), EC 2.7.4.14, 2.7.4.22, 2.7.4.4
   ATP + UMP ⇌ ADP + UDP  (cytosol)
   Genes: ALW85_RS08930

7. Thioredoxin reductase (NADPH) (TRDR), EC 1.6.4.5, 1.8.1.9
   H+ + NADPH + Oxidized thioredoxin → NADP+ + Reduced thioredoxin  (cytosol)
   Genes: ALW85_RS10040

8. Uridylate kinase (dUMP) (URIDK2r), EC 2.7.4.13, 2.7.4.4, 2.7.4.9
   ATP + DUMP ⇌ ADP + DUDP  (cytosol)
   Genes: ALW85_RS11385

Genes: ALW85_RS08685, ALW85_RS03570, ALW85_RS03575, ALW85_RS05280, ALW85_RS05295, ALW85_RS05300, ALW85_RS03805, ALW85_RS08680, ALW85_RS10190, ALW85_RS09025, ALW85_RS10040, ALW85_RS08930, ALW85_RS11385